One subsystem of KBase model GCF_000195275.1, a genome-scale metabolic model of Treponema succinifaciens DSM 2489: 11 reactions and 6 genes.
The model file names no subsystems; reactions are grouped by the subsystem or pathway that their identifiers have in BiGG, VMH, KEGG or MetaCyc, so a group may be only a fragment of its pathway.

1. ATP:pantothenate 4'-phosphotransferase, EC 2.7.1.33
   ATP + PAN <-> ADP + H+ + 4-phosphopantothenate  (cytosol)
   Genes: TRESU_RS05775

2. (R)-4'-Phosphopantothenate:L-cysteine ligase, EC 6.3.2.5
   CTP + L-Cysteine + 4-phosphopantothenate -> PPi + CMP + 2 H+ + (R)-4'-Phosphopantothenoyl-L-cysteine  (cytosol)
   Genes: coaBC

3. N-[(R)-4'-Phosphopantothenoyl]-L-cysteine carboxy-lyase, EC 4.1.1.36
   H+ + (R)-4'-Phosphopantothenoyl-L-cysteine -> CO2 + Phosphopantetheine  (cytosol)
   Genes: coaBC

4. ATP:pantetheine-4'-phosphate adenylyltransferase, EC 2.7.7.3
   ATP + Phosphopantetheine <-> PPi + Dephospho-CoA  (cytosol)
   Genes: coaD

5. ATP:dephospho-CoA 3'-phosphotransferase, EC 2.7.1.24
   ATP + Dephospho-CoA -> ADP + CoA + H+  (cytosol)
   Genes: coaE

6. [Acyl-carrier-protein] 4'-pantetheine-phosphohydrolase, EC 3.1.4.14
   2 H+ + Phosphopantetheine + apo-ACP -> H2O + ACP  (cytosol)

7. (R)-4'-Phosphopantothenate:L-cysteine ligase, EC 6.3.2.5, 6.3.2.51
   ATP + L-Cysteine + 4-phosphopantothenate -> PPi + AMP + 2 H+ + (R)-4'-Phosphopantothenoyl-L-cysteine  (cytosol)
   Genes: coaBC

8. (R)-Pantoate:NADP+ 2-oxidoreductase, EC 1.1.1.169
   NADP + Pantoate <-> NADPH + H+ + 2-Dehydropantoate  (cytosol)
   Genes: ilvC

9. 2,3-Dihydroxy-3-methylbutanoate:NADP+ oxidoreductase (isomerizing), EC 1.1.1.86
   NADPH + H+ + ALCTT <-> NADP + 2,3-Dihydroxy-isovalerate  (cytosol)
   Genes: ilvC

10. 2,3-Dihydroxy-3-methylbutanoate hydro-lyase, EC 4.2.1.9
   2,3-Dihydroxy-isovalerate -> H2O + 3-Methyl-2-oxobutanoate  (cytosol)
   Genes: ilvD

11. 5,10-Methylenetetrahydrofolate:3-methyl-2-oxobutanoate hydroxymethyltransferase, EC 2.1.2.11
   H2O + 3-Methyl-2-oxobutanoate + 5-10-Methylenetetrahydrofolate -> Tetrahydrofolate + 2-Dehydropantoate  (cytosol)

Subsystem: Pantothenate and CoA biosynthesis